# De Novo Triacylglycerol Biosynthesis TG(14:0/18:3(9Z,12Z,15Z)/20:4(5Z,8Z,11Z,14Z)) (SMP0088167, PW089186)

Organism: Rattus norvegicus
Category: Metabolic

## Summary
A triglyceride (TG, triacylglycerol, TAG, or triacylglyceride) is an ester derived from glycerol and three fatty acids. Triglycerides are the main constituents of body fat in humans and other animals, as well as vegetable fat. They are also present in the blood to enable the bidirectional transference of adipose fat and blood glucose from the liver, and are a major component of human skin oils (Wikipedia). De novo biosynthesis of triglycerides is also known as the phosphatidic acid pathway, and it is mainly associated with the liver and adipose tissue. All membrane-localized enzymes are coloured dark green in the image. First, dihydroxyacetone phosphate (or glycerone phosphate) from glycolysis is used by the cytosolic enzyme glycerol-3-phosphate dehydrogenase [NAD(+)] to synthesize sn-glycerol 3-phosphate. Second, the mitochondrial outer membrane enzyme glycerol-3-phosphate acyltransferase esterifies an acyl-group to the sn-1 position of sn-glycerol 3-phosphate to form 1-acyl-sn-glycerol 3-phosphate (lysophosphatidic acid or LPA). The next three steps are localized to the endoplasmic reticulum membrane. The enzyme 1-acyl-sn-glycerol-3-phosphate acyltransferase converts LPA into phosphatidic acid (1,2-diacyl-sn-glycerol 3-phosphate) by esterifying an acyl-group to the sn-2 position of the glycerol backbone. Next, magnesium-dependent phosphatidate phosphatase catalyzes the conversion of phosphatidic acid into diacylglycerol. Last, the enzyme diacylglycerol O-acyltransferase synthesizes triacylglycerol from diacylglycerol and a fatty acyl-CoA.

## Steps
1. NADH + Dihydroxyacetone phosphate + Hydrogen Ion => NAD + Glycerol 3-phosphate; catalysed by Glycerol-3-phosphate dehydrogenase [NAD(+)], cytoplasmic (Gpd1l)
2. Tetradecanoyl-CoA + Glycerol 3-phosphate => Coenzyme A + LPA(14:0/0:0); catalysed by Glycerol-3-phosphate acyltransferase 2, mitochondrial (Gpat2)
3. Transport: LPA(14:0/0:0) [Mitochondrial Outer Membrane] => LPA(14:0/0:0) [Endoplasmic Reticulum Membrane]
4. alpha-Linolenoyl-CoA + LPA(14:0/0:0) => Coenzyme A + PA(14:0/18:3(9Z,12Z,15Z)); catalysed by 1-acylglycerol-3-phosphate O-acyltransferase 1
5. Water + PA(14:0/18:3(9Z,12Z,15Z)) => DG(14:0/18:3(9Z,12Z,15Z)/0:0) + Phosphate; catalysed by Lipin 2
6. DG(14:0/18:3(9Z,12Z,15Z)/0:0) + Arachidonyl-CoA => Coenzyme A + TG(14:0/18:3(9Z,12Z,15Z)/20:4(5Z,8Z,11Z,14Z)); catalysed by Diacylglycerol O-acyltransferase (Dgat1)

## Linked pathways
Glycolysis via Dihydroxyacetone phosphate

## Proteins
Glycerol-3-phosphate dehydrogenase [NAD(+)] (Gpd1l, D3ZAP9); Glycerol-3-phosphate acyltransferase 2, mitochondrial (Gpat2, D3ZI76); 1-acylglycerol-3-phosphate O-acyltransferase 1; Lipin 2; Diacylglycerol O-acyltransferase 1 (Dgat1, Q9ERM3)

## Metabolites
Arachidonyl-CoA; Coenzyme A; DG(14:0/18:3(9Z,12Z,15Z)/0:0); Dihydroxyacetone phosphate; Glycerol 3-phosphate; Hydrogen Ion; LPA(14:0/0:0); NAD; NADH; PA(14:0/18:3(9Z,12Z,15Z)); Phosphate; TG(14:0/18:3(9Z,12Z,15Z)/20:4(5Z,8Z,11Z,14Z)); Tetradecanoyl-CoA; Water; alpha-Linolenoyl-CoA